One subsystem of GCA_002959915.1 (dienerlab/2026_strain_course), a genome-scale metabolic model of an organism or community that the file does not name: 25 reactions and 3 genes.

1. D-glucose-6-phosphate aldose-ketose-isomerase, EC 5.3.1.9
   D-glucose-6-phosphate <=> D-fructose-6-phosphate  (cytosol)
   KEGG R00771; MetaNetX MNXR106678

2. ATP:D-fructose-6-phosphate 1-phosphotransferase, EC 2.7.1.11
   ATP + D-fructose-6-phosphate => H+ + ADP + D-fructose-1,6-bisphosphate  (cytosol)
   Genes: PPDE01000008_1_471
   KEGG R00756; MetaNetX MNXR106666

3. D-fructose-1,6-bisphosphate D-glyceraldehyde-3-phosphate-lyase (glycerone-phosphate-forming), EC 4.1.2.13
   D-fructose-1,6-bisphosphate <=> Glycerone-phosphate + Glyceraldehyde3-phosphate  (cytosol)
   Genes: PPDE01000008_1_552
   KEGG R01068; MetaNetX MNXR99459

4. sn-Glycerol-3-phosphate:NAD+ 2-oxidoreductase, EC 1.1.1.94
   H+ + NADH + Glycerone-phosphate => NAD + Glycerol-3-phosphate  (cytosol)
   Genes: PPDE01000008_1_231
   KEGG R00842; MetaNetX MNXR99876

5. Sedoheptulose 1,7-bisphosphate D-glyceraldehyde-3-phosphate-lyase, EC 4.1.2.13
   Sedoheptulose 1,7-bisphosphate <=> Glycerone-phosphate + D-Erythrose4-phosphate  (cytosol)
   Genes: PPDE01000008_1_552
   KEGG R01829; MetaNetX MNXR99461

6. D-Fructose 1-phosphate D-glyceraldehyde-3-phosphate-lyase, EC 4.1.2.13
   D-fructose-1-phosphate <=> Glycerone-phosphate + D-Glyceraldehyde  (cytosol)
   Genes: PPDE01000008_1_552
   KEGG R02568; MetaNetX MNXR99460

7. beta-D-fructose-1,6-bisphosphate D-glyceraldehyde-3-phosphate-lyase (glycerone-phosphate-forming), EC 4.1.2.13
   1,6-di-O-phosphonato-beta-D-fructofuranose <=> Glycerone-phosphate + Glyceraldehyde3-phosphate  (cytosol)
   Genes: PPDE01000008_1_552

8. CTP:D-fructose-6-phosphate 1-phosphotransferase, EC 2.7.1.11
   CTP + D-fructose-6-phosphate => H+ + CDP + D-fructose-1,6-bisphosphate  (cytosol)
   Genes: PPDE01000008_1_471
   KEGG R00767; MetaNetX MNXR106674

9. UTP:D-fructose-6-phosphate 1-phosphotransferase, EC 2.7.1.11
   UTP + D-fructose-6-phosphate => H+ + UDP + D-fructose-1,6-bisphosphate  (cytosol)
   Genes: PPDE01000008_1_471
   KEGG R00769; MetaNetX MNXR106676

10. ITP:D-fructose-6-phosphate 1-phosphotransferase, EC 2.7.1.11
   ITP + D-fructose-6-phosphate => H+ + IDP + D-fructose-1,6-bisphosphate  (cytosol)
   Genes: PPDE01000008_1_471
   KEGG R00770; MetaNetX MNXR106677

11. beta-D-Glucose 6-phosphate ketol-isomerase, EC 5.3.1.9
   beta-D-Glucose 6-phosphate <=> D-fructose-6-phosphate  (cytosol)

12. ATP:Sedoheptulose 7-phosphate 1-phosphotransferase, EC 2.7.1.11
   ATP + Sedoheptulose7-phosphate => H+ + ADP + Sedoheptulose 1,7-bisphosphate  (cytosol)
   Genes: PPDE01000008_1_471
   KEGG R01843; MetaNetX MNXR102510

13. CTP:Sedoheptulose 7-phosphate 1-phosphotransferase, EC 2.7.1.11
   CTP + Sedoheptulose7-phosphate => H+ + CDP + Sedoheptulose 1,7-bisphosphate  (cytosol)
   Genes: PPDE01000008_1_471

14. UTP:Sedoheptulose 7-phosphate 1-phosphotransferase, EC 2.7.1.11
   UTP + Sedoheptulose7-phosphate => H+ + UDP + Sedoheptulose 1,7-bisphosphate  (cytosol)
   Genes: PPDE01000008_1_471

15. ITP:Sedoheptulose 7-phosphate 1-phosphotransferase, EC 2.7.1.11
   ITP + Sedoheptulose7-phosphate => H+ + IDP + Sedoheptulose 1,7-bisphosphate  (cytosol)
   Genes: PPDE01000008_1_471

16. alpha-D-Glucose 6-phosphate ketol-isomerase, EC 5.3.1.9
   D-glucose-6-phosphate <=> beta-D-Glucose 6-phosphate  (cytosol)

17. ATP:D-tagatose-6-phosphate 1-phosphotransferase, EC 2.7.1.11
   ATP + D-Tagatose 6-phosphate => H+ + ADP + D-Tagatose 1,6-biphosphate  (cytosol)
   Genes: PPDE01000008_1_471
   KEGG R03236; MetaNetX MNXR102509

18. CTP:D-Tagatose 6-phosphate 1-phosphotransferase, EC 2.7.1.11
   CTP + D-Tagatose 6-phosphate => H+ + CDP + D-Tagatose 1,6-biphosphate  (cytosol)
   Genes: PPDE01000008_1_471
   KEGG R03237; MetaNetX MNXR108039

19. UTP:D-Tagatose 6-phosphate 1-phosphotransferase, EC 2.7.1.11
   UTP + D-Tagatose 6-phosphate => H+ + UDP + D-Tagatose 1,6-biphosphate  (cytosol)
   Genes: PPDE01000008_1_471
   KEGG R03238; MetaNetX MNXR108040

20. ITP:D-Tagatose 6-phosphate 1-phosphotransferase, EC 2.7.1.11
   ITP + D-Tagatose 6-phosphate => H+ + IDP + D-Tagatose 1,6-biphosphate  (cytosol)
   Genes: PPDE01000008_1_471
   KEGG R03239; MetaNetX MNXR108041

21. alpha-D-Glucose 6-phosphate ketol-isomerase, EC 5.3.1.9
   6-O-phosphonato-alpha-D-glucopyranose <=> 6-O-phosphonato-beta-D-fructofuranose  (cytosol)

22. CTP:D-fructose-6-phosphate 1-phosphotransferase, EC 2.7.1.11
   CTP + 6-O-phosphonato-beta-D-fructofuranose => H+ + CDP + 1,6-di-O-phosphonato-beta-D-fructofuranose  (cytosol)
   Genes: PPDE01000008_1_471

23. UTP:D-fructose-6-phosphate 1-phosphotransferase, EC 2.7.1.11
   UTP + 6-O-phosphonato-beta-D-fructofuranose => H+ + UDP + 1,6-di-O-phosphonato-beta-D-fructofuranose  (cytosol)
   Genes: PPDE01000008_1_471

24. ITP:D-fructose-6-phosphate 1-phosphotransferase, EC 2.7.1.11
   ITP + 6-O-phosphonato-beta-D-fructofuranose => H+ + IDP + 1,6-di-O-phosphonato-beta-D-fructofuranose  (cytosol)
   Genes: PPDE01000008_1_471

25. ATP:D-fructose-6-phosphate 1-phosphotransferase, EC 2.7.1.11
   ATP + 6-O-phosphonato-beta-D-fructofuranose => H+ + ADP + 1,6-di-O-phosphonato-beta-D-fructofuranose  (cytosol)
   Genes: PPDE01000008_1_471

Genes: PPDE01000008_1_471, PPDE01000008_1_231, PPDE01000008_1_552

Subsystem: 1,3-propanediol biosynthesis (engineered)